UTP and CTP de novo biosynthesis in Pseudoflavonifractor capillosus ATCC 29799
Subsystem of Generated by homology with MetaCyc database (JunGeng/Microbiota-D3), a genome-scale metabolic model of Pseudoflavonifractor capillosus ATCC 29799. It holds 3 reactions and 3 genes.

1. UMP kinase, EC 2.7.4.22, 2.7.4.14
   ATP + UMP => ADP + UDP  (system)
   Genes: WP_006574532.1

2. UDP kinase, EC 2.7.4.6
   ATP + UDP => ADP + UTP  (system)
   Genes: WP_006573424.1

3. CTP synthetase;CTP synthase, EC 6.3.4.2
   ATP + L-glutamine + UTP + H2O => ADP + CTP + L-glutamate + 2 H+ + phosphate  (system)
   Genes: WP_006570614.1